Thiamine metabolism in Listeria monocytogenes SLCC 2540
Subsystem of AGORA 1.03 Listeria monocytogenes SLCC 2540, a genome-scale metabolic model of Listeria monocytogenes SLCC 2540. It holds 4 reactions and 6 genes.

1. hydroxyethylthiazole kinase (HETZK), EC 2.7.1.50
   4-Methyl-5-(2-hydroxyethyl)-thiazole + ATP => 4-Methyl-5-(2-phosphoethyl)-thiazole + ADP + H+  (cytosol)
   Genes: 879089.6.peg.328

2. thiamine-phosphate diphosphorylase (TMPPP), EC 2.5.1.3
   2-Methyl-4-amino-5-hydroxymethylpyrimidine diphosphate + 4-Methyl-5-(2-phosphoethyl)-thiazole + H+ => Diphosphate + Thiamin monophosphate  (cytosol)
   Genes: 879089.6.peg.330

3. thiazole phosphate synthesis (THZPSN)
   ATP + L-cysteine + 1-deoxy-D-xylulose 5-phosphate + L-tyrosine => 4-Hydroxy-benzyl alcohol + 4-Methyl-5-(2-phosphoethyl)-thiazole + L-alanine + AMP + CO2 + H2O + H+ + Diphosphate  (cytosol)
   Genes: 879089.6.peg.1594 or 879089.6.peg.1674 or 879089.6.peg.2097

4. Thiamin Pyrophosphokinase (Ec 2.7.6.2) (TMDPK)
   ATP + Thiamin => AMP + H+ + Thiamine diphosphate  (cytosol)
   Genes: 879089.6.peg.1899